bin90.mdl (vicru93/Community-scale-metabolic-modelling-in-AD): Pyrimidine metabolism
Organism: an organism or community that the file does not name
60 reactions and 47 genes.
The model file names no subsystems; reactions are grouped by the subsystem or pathway that their identifiers have in BiGG, VMH, KEGG or MetaCyc, so a group may be only a fragment of its pathway.

1. ATP:CMP phosphotransferase (rxn00364_c0), EC 2.7.4.14, 2.7.4.25
   ATP + CMP + H+ ⇌ ADP + CDP  (cytosol)
   Genes: bin90.fa_assembly.RAST.CDS.2259 and bin90.fa_assembly.RAST.CDS.2259_mRNA

2. ATP:CDP phosphotransferase (rxn00409_c0), EC 2.7.4.6
   ATP + CDP ⇌ ADP + CTP  (cytosol)
   Genes: bin90.fa_assembly.RAST.CDS.2198 and bin90.fa_assembly.RAST.CDS.2198_mRNA

3. 2'-Deoxyuridine 5'-triphosphate:oxydized-thioredoxin 2'-oxidoreductase (rxn05235_c0), EC 1.17.4.2
   CTP + trdrd → H2O + dCTP + trdox  (cytosol)
   Genes: bin90.fa_assembly.RAST.CDS.141_mRNA and bin90.fa_assembly.RAST.CDS.141

4. ATP:dCDP phosphotransferase (rxn01673_c0), EC 2.7.4.6
   ATP + dCDP ⇌ ADP + dCTP  (cytosol)
   Genes: bin90.fa_assembly.RAST.CDS.2198 and bin90.fa_assembly.RAST.CDS.2198_mRNA

5. dCTP:cytidine 5'-phosphotransferase (rxn01705_c0), EC 2.7.1.48
   dCTP + Cytidine ⇌ CMP + H+ + dCDP  (cytosol)
   Genes: (bin90.fa_assembly.RAST.CDS.438_mRNA and bin90.fa_assembly.RAST.CDS.438) or (bin90.fa_assembly.RAST.CDS.2203 and bin90.fa_assembly.RAST.CDS.2469_mRNA and bin90.fa_assembly.RAST.CDS.2469 and bin90.fa_assembly.RAST.CDS.2203_mRNA)

6. ATP:dCMP phosphotransferase (rxn01219_c0), EC 2.7.4.14, 2.7.4.25
   ATP + H+ + dCMP ⇌ ADP + dCDP  (cytosol)
   Genes: bin90.fa_assembly.RAST.CDS.2259 and bin90.fa_assembly.RAST.CDS.2259_mRNA

7. dCTP:uridine 5'-phosphotransferase (rxn01674_c0), EC 2.7.1.48
   Uridine + dCTP ⇌ H+ + UMP + dCDP  (cytosol)
   Genes: (bin90.fa_assembly.RAST.CDS.438_mRNA and bin90.fa_assembly.RAST.CDS.438) or (bin90.fa_assembly.RAST.CDS.2203 and bin90.fa_assembly.RAST.CDS.2469_mRNA and bin90.fa_assembly.RAST.CDS.2469 and bin90.fa_assembly.RAST.CDS.2203_mRNA)

8. dATP:uridine 5'-phosphotransferase (rxn01129_c0), EC 2.7.1.48
   dATP + Uridine ⇌ H+ + UMP + dADP  (cytosol)
   Genes: (bin90.fa_assembly.RAST.CDS.438_mRNA and bin90.fa_assembly.RAST.CDS.438) or (bin90.fa_assembly.RAST.CDS.2203 and bin90.fa_assembly.RAST.CDS.2469_mRNA and bin90.fa_assembly.RAST.CDS.2469 and bin90.fa_assembly.RAST.CDS.2203_mRNA)

9. Uridine 5'-monophosphate phosphohydrolase (rxn00708_c0), EC 3.1.3.5
   H2O + UMP → Phosphate + Uridine  (cytosol)
   Genes: (bin90.fa_assembly.RAST.CDS.2225 and bin90.fa_assembly.RAST.CDS.2225_mRNA and bin90.fa_assembly.RAST.CDS.2089 and bin90.fa_assembly.RAST.CDS.2089_mRNA) or (bin90.fa_assembly.RAST.CDS.206_mRNA and bin90.fa_assembly.RAST.CDS.206)

10. dTTP:uridine 5'-phosphotransferase (rxn01516_c0), EC 2.7.1.48
   Uridine + TTP → H+ + UMP + dTDP  (cytosol)
   Genes: (bin90.fa_assembly.RAST.CDS.438_mRNA and bin90.fa_assembly.RAST.CDS.438) or (bin90.fa_assembly.RAST.CDS.2203 and bin90.fa_assembly.RAST.CDS.2469_mRNA and bin90.fa_assembly.RAST.CDS.2469 and bin90.fa_assembly.RAST.CDS.2203_mRNA)

11. dGTP:uridine 5'-phosphotransferase (rxn01370_c0), EC 2.7.1.48
   dGTP + Uridine ⇌ H+ + UMP + dGDP  (cytosol)
   Genes: (bin90.fa_assembly.RAST.CDS.438_mRNA and bin90.fa_assembly.RAST.CDS.438) or (bin90.fa_assembly.RAST.CDS.2203 and bin90.fa_assembly.RAST.CDS.2469_mRNA and bin90.fa_assembly.RAST.CDS.2469 and bin90.fa_assembly.RAST.CDS.2203_mRNA)

12. ATP:UMP phosphotransferase (rxn00119_c0), EC 2.7.4.22, 2.7.4.14, 2.7.4.4
   ATP + H+ + UMP ⇌ ADP + UDP  (cytosol)
   Genes: bin90.fa_assembly.RAST.CDS.490

13. dUTP:uridine 5'-phosphotransferase (rxn01679_c0), EC 2.7.1.48
   Uridine + dUTP ⇌ H+ + UMP + dUDP  (cytosol)
   Genes: (bin90.fa_assembly.RAST.CDS.438_mRNA and bin90.fa_assembly.RAST.CDS.438) or (bin90.fa_assembly.RAST.CDS.2203 and bin90.fa_assembly.RAST.CDS.2469_mRNA and bin90.fa_assembly.RAST.CDS.2469 and bin90.fa_assembly.RAST.CDS.2203_mRNA)

14. ITP:uridine 5'-phosphotransferase (rxn00715_c0), EC 2.7.1.48
   ITP + Uridine ⇌ H+ + IDP + UMP  (cytosol)
   Genes: bin90.fa_assembly.RAST.CDS.438_mRNA and bin90.fa_assembly.RAST.CDS.438

15. ITP:cytidine 5'-phosphotransferase (rxn00707_c0), EC 2.7.1.48
   ITP + Cytidine ⇌ CMP + H+ + IDP  (cytosol)
   Genes: bin90.fa_assembly.RAST.CDS.438_mRNA and bin90.fa_assembly.RAST.CDS.438

16. dUTP:cytidine 5'-phosphotransferase (rxn01706_c0), EC 2.7.1.48
   dUTP + Cytidine ⇌ CMP + H+ + dUDP  (cytosol)
   Genes: (bin90.fa_assembly.RAST.CDS.438_mRNA and bin90.fa_assembly.RAST.CDS.438) or (bin90.fa_assembly.RAST.CDS.2203 and bin90.fa_assembly.RAST.CDS.2469_mRNA and bin90.fa_assembly.RAST.CDS.2469 and bin90.fa_assembly.RAST.CDS.2203_mRNA)

17. ATP:dUDP phosphotransferase (rxn01678_c0), EC 2.7.4.6
   ATP + dUDP ⇌ ADP + dUTP  (cytosol)
   Genes: bin90.fa_assembly.RAST.CDS.2198 and bin90.fa_assembly.RAST.CDS.2198_mRNA

18. ATP:dUMP phosphotransferase (rxn01517_c0), EC 2.7.4.9, 2.7.4.4
   ATP + H+ + dUMP ⇌ ADP + dUDP  (cytosol)
   Genes: bin90.fa_assembly.RAST.CDS.717 and bin90.fa_assembly.RAST.CDS.717_mRNA

19. dGTP:cytidine 5'-phosphotransferase (rxn01510_c0), EC 2.7.1.48
   dGTP + Cytidine ⇌ CMP + H+ + dGDP  (cytosol)
   Genes: (bin90.fa_assembly.RAST.CDS.438_mRNA and bin90.fa_assembly.RAST.CDS.438) or (bin90.fa_assembly.RAST.CDS.2203 and bin90.fa_assembly.RAST.CDS.2469_mRNA and bin90.fa_assembly.RAST.CDS.2469 and bin90.fa_assembly.RAST.CDS.2203_mRNA)

20. ATP:dTDP phosphotransferase (rxn01512_c0), EC 2.7.4.6
   ATP + dTDP ⇌ ADP + TTP  (cytosol)
   Genes: bin90.fa_assembly.RAST.CDS.2198 and bin90.fa_assembly.RAST.CDS.2198_mRNA

21. dTTP:cytidine 5'-phosphotransferase (rxn01515_c0), EC 2.7.1.48
   TTP + Cytidine → CMP + H+ + dTDP  (cytosol)
   Genes: (bin90.fa_assembly.RAST.CDS.438_mRNA and bin90.fa_assembly.RAST.CDS.438) or (bin90.fa_assembly.RAST.CDS.2203 and bin90.fa_assembly.RAST.CDS.2469_mRNA and bin90.fa_assembly.RAST.CDS.2469 and bin90.fa_assembly.RAST.CDS.2203_mRNA)

22. ATP:dTMP phosphotransferase (rxn01513_c0), EC 2.7.4.9, 2.7.4.13, 2.7.4.12
   ATP + H+ + dTMP ⇌ ADP + dTDP  (cytosol)
   Genes: bin90.fa_assembly.RAST.CDS.717 and bin90.fa_assembly.RAST.CDS.717_mRNA

23. UTP:uridine 5'-phosphotransferase (rxn00712_c0), EC 2.7.1.48
   UTP + Uridine → UDP + H+ + UMP  (cytosol)
   Genes: (bin90.fa_assembly.RAST.CDS.438_mRNA and bin90.fa_assembly.RAST.CDS.438) or (bin90.fa_assembly.RAST.CDS.2203 and bin90.fa_assembly.RAST.CDS.2469_mRNA and bin90.fa_assembly.RAST.CDS.2469 and bin90.fa_assembly.RAST.CDS.2203_mRNA)

24. Uridine:phosphate alpha-D-ribosyltransferase (rxn01366_c0), EC 2.4.2.3, 2.4.2.2
   Phosphate + Uridine ⇌ Uracil + Ribose 1-phosphate  (cytosol)
   Genes: (bin90.fa_assembly.RAST.CDS.130_mRNA and bin90.fa_assembly.RAST.CDS.130) or (bin90.fa_assembly.RAST.CDS.136_mRNA and bin90.fa_assembly.RAST.CDS.136)

25. uracil hydro-lyase (adding D-ribose 5-phosphate;pseudouridine-5'-phosphate-forming) (rxn00776_c0), EC 3.2.-.-, 4.2.1.70
   Uracil + ribose-5-phosphate → H2O + Pseudouridine 5'-phosphate  (cytosol)
   Genes: (bin90.fa_assembly.RAST.CDS.250_mRNA and bin90.fa_assembly.RAST.CDS.250) or (bin90.fa_assembly.RAST.CDS.2023_mRNA and bin90.fa_assembly.RAST.CDS.2023)

26. UMP:diphosphate phospho-alpha-D-ribosyltransferase (rxn00711_c0), EC 2.4.2.9
   Uracil + PRPP → PPi + H+ + UMP  (cytosol)
   Genes: bin90.fa_assembly.RAST.CDS.439_mRNA and bin90.fa_assembly.RAST.CDS.439

27. deoxyuridine:orthophosphate 2-deoxy-D-ribosyltransferase (rxn01799_c0), EC 2.4.2.1, 2.4.2.23, 2.4.2.3, 2.4.2.4
   Phosphate + Deoxyuridine ⇌ Uracil + deoxyribose-1-phosphate  (cytosol)
   Genes: bin90.fa_assembly.RAST.CDS.134 or (bin90.fa_assembly.RAST.CDS.130_mRNA and bin90.fa_assembly.RAST.CDS.130)

28. thymidine:phosphate deoxy-alpha-D-ribosyltransferase (rxn01146_c0), EC 2.4.2.4, 2.4.2.2
   Phosphate + Thymidine ⇌ Thymine + deoxyribose-1-phosphate  (cytosol)
   Genes: bin90.fa_assembly.RAST.CDS.130_mRNA and bin90.fa_assembly.RAST.CDS.130

29. Cytidine:orthophosphate alpha-D-ribosyltransferase (rxn01648_c0), EC 2.4.2.2
   Phosphate + Cytidine ⇌ Cytosine + Ribose 1-phosphate  (cytosol)
   Genes: bin90.fa_assembly.RAST.CDS.130_mRNA and bin90.fa_assembly.RAST.CDS.130

30. Cytosine aminohydrolase (rxn00717_c0), EC 3.5.4.1
   H2O + H+ + Cytosine → NH3 + Uracil  (cytosol)
   Genes: bin90.fa_assembly.RAST.CDS.1343_mRNA and bin90.fa_assembly.RAST.CDS.1343

31. GTP:uridine 5'-phosphotransferase (rxn00713_c0), EC 2.7.1.48
   GTP + Uridine → GDP + H+ + UMP  (cytosol)
   Genes: bin90.fa_assembly.RAST.CDS.438_mRNA and bin90.fa_assembly.RAST.CDS.438

32. ATP:uridine 5'-phosphotransferase (rxn00709_c0), EC 2.7.1.48
   ATP + Uridine → ADP + H+ + UMP  (cytosol)
   Genes: bin90.fa_assembly.RAST.CDS.438_mRNA and bin90.fa_assembly.RAST.CDS.438

33. dATP:cytidine 5'-phosphotransferase (rxn01128_c0), EC 2.7.1.48
   dATP + Cytidine ⇌ CMP + H+ + dADP  (cytosol)
   Genes: (bin90.fa_assembly.RAST.CDS.438_mRNA and bin90.fa_assembly.RAST.CDS.438) or (bin90.fa_assembly.RAST.CDS.2203 and bin90.fa_assembly.RAST.CDS.2469_mRNA and bin90.fa_assembly.RAST.CDS.2469 and bin90.fa_assembly.RAST.CDS.2203_mRNA)

34. NADPH:oxidized-thioredoxin oxidoreductase (rxn05289_c0), EC 1.6.4.5, 1.8.1.9
   NADPH + H+ + trdox ⇌ NADP + trdrd  (cytosol)
   Genes: bin90.fa_assembly.RAST.CDS.1527_mRNA and bin90.fa_assembly.RAST.CDS.1527

35. 2'-Deoxyuridine 5'-triphosphate:oxydized-thioredoxin 2'-oxidoreductase (rxn05236_c0), EC 1.17.4.2
   UTP + trdrd → H2O + dUTP + trdox  (cytosol)
   Genes: bin90.fa_assembly.RAST.CDS.141_mRNA and bin90.fa_assembly.RAST.CDS.141

36. CTP diphosphohydrolase (diphosphate-forming) (rxn00367_c0), EC 3.6.1.65, 3.6.1.-, 3.6.1.8
   H2O + CTP → PPi + CMP + 2 H+  (cytosol)
   Genes: bin90.fa_assembly.RAST.CDS.2416_mRNA and bin90.fa_assembly.RAST.CDS.2416

37. ATP:2'-deoxy-5-hydroxymethylcytidine-5'-diphosphate phosphotransferase (rxn00107_c0), EC 2.7.4.6
   ATP + 2'-Deoxy-5-hydroxymethylcytidine-5'-diphosphate → ADP + 2'-Deoxy-5-hydroxymethylcytidine-5'-triphosphate  (cytosol)
   Genes: bin90.fa_assembly.RAST.CDS.2198 and bin90.fa_assembly.RAST.CDS.2198_mRNA

38. 2'-Deoxycytidine 5'-monophosphate phosphohydrolase (rxn01218_c0), EC 3.1.3.5, 3.1.3.-
   H2O + dCMP → Phosphate + Deoxycytidine  (cytosol)
   Genes: (bin90.fa_assembly.RAST.CDS.2225 and bin90.fa_assembly.RAST.CDS.2225_mRNA and bin90.fa_assembly.RAST.CDS.2089 and bin90.fa_assembly.RAST.CDS.2089_mRNA) or (bin90.fa_assembly.RAST.CDS.206_mRNA and bin90.fa_assembly.RAST.CDS.206)

39. Deoxycytidine aminohydrolase (rxn01800_c0), EC 3.5.4.5, 3.5.4.14
   H2O + H+ + Deoxycytidine → NH3 + Deoxyuridine  (cytosol)
   Genes: bin90.fa_assembly.RAST.CDS.449_mRNA and bin90.fa_assembly.RAST.CDS.449

40. Cytidine-5'-monophosphate phosphohydrolase (rxn00363_c0), EC 3.1.3.5, 3.1.3.91
   H2O + CMP → Phosphate + Cytidine  (cytosol)
   Genes: (bin90.fa_assembly.RAST.CDS.2225 and bin90.fa_assembly.RAST.CDS.2225_mRNA and bin90.fa_assembly.RAST.CDS.2089 and bin90.fa_assembly.RAST.CDS.2089_mRNA) or (bin90.fa_assembly.RAST.CDS.206_mRNA and bin90.fa_assembly.RAST.CDS.206)

41. GTP:cytidine 5'-phosphotransferase (rxn00369_c0), EC 2.7.1.-, 2.7.1.48
   GTP + Cytidine → GDP + CMP + H+  (cytosol)
   Genes: bin90.fa_assembly.RAST.CDS.438_mRNA and bin90.fa_assembly.RAST.CDS.438

42. ATP:cytidine 5'-phosphotransferase (rxn00365_c0), EC 2.7.1.-, 2.7.1.213, 2.7.1.48
   ATP + Cytidine → ADP + CMP + H+  (cytosol)
   Genes: bin90.fa_assembly.RAST.CDS.438_mRNA and bin90.fa_assembly.RAST.CDS.438

43. UTP:cytidine 5'-phosphotransferase (rxn00368_c0), EC 2.7.1.48
   UTP + Cytidine → UDP + CMP + H+  (cytosol)
   Genes: bin90.fa_assembly.RAST.CDS.438_mRNA and bin90.fa_assembly.RAST.CDS.438

44. Cytidine aminohydrolase (rxn01368_c0), EC 3.5.4.5
   H2O + H+ + Cytidine → NH3 + Uridine  (cytosol)
   Genes: bin90.fa_assembly.RAST.CDS.449_mRNA and bin90.fa_assembly.RAST.CDS.449

45. 5-Methylcytosine aminohydrolase (rxn01025_c0), EC 3.5.4.1
   H2O + H+ + 5-Methylcytosine → NH3 + Thymine  (cytosol)
   Genes: bin90.fa_assembly.RAST.CDS.1343_mRNA and bin90.fa_assembly.RAST.CDS.1343

46. P1,P4-bis(5'-uridyl)-tetraphosphate uridylohydrolase (rxn00714_c0), EC 3.6.1.17
   H2O + UppppU → UTP + H+ + UMP  (cytosol)
   Genes: bin90.fa_assembly.RAST.CDS.710_mRNA and bin90.fa_assembly.RAST.CDS.710

47. Uridine triphosphate pyrophosphohydrolase (rxn00463_c0), EC 3.6.1.19, 3.6.1.8
   H2O + UTP → PPi + 2 H+ + UMP  (cytosol)
   Genes: bin90.fa_assembly.RAST.CDS.2416_mRNA and bin90.fa_assembly.RAST.CDS.2416

48. ATP:UDP phosphotransferase (rxn00117_c0), EC 2.7.4.6
   ATP + UDP ⇌ ADP + UTP  (cytosol)
   Genes: bin90.fa_assembly.RAST.CDS.2198 and bin90.fa_assembly.RAST.CDS.2198_mRNA

49. UTP:ammonia ligase(ADP-forming) (rxn00410_c0), EC 6.3.4.2
   ATP + NH3 + UTP → ADP + Phosphate + CTP + 2 H+  (cytosol)

50. hydrogen-carbonate:L-glutamine amido-ligase (ADP-forming, carbamate-phosphorylating) (rxn00414_c0), EC 6.3.5.5
   H2O + 2 ATP + L-Glutamine + H2CO3 → 2 ADP + Phosphate + L-Glutamate + 2 H+ + Carbamoylphosphate  (cytosol)
   Genes: bin90.fa_assembly.RAST.CDS.531 and bin90.fa_assembly.RAST.CDS.530 and bin90.fa_assembly.RAST.CDS.531_mRNA and bin90.fa_assembly.RAST.CDS.530_mRNA

51. Carbamoyl-phosphate:L-aspartate carbamoyltransferase (rxn01018_c0), EC 2.1.3.2
   L-Aspartate + Carbamoylphosphate → Phosphate + H+ + N-Carbamoyl-L-aspartate  (cytosol)

52. (S)-Dihydroorotate amidohydrolase (rxn01465_c0), EC 3.5.2.3
   N-Carbamoyl-L-aspartate + H+ → S-Dihydroorotate + H2O  (cytosol)

53. (S)-dihydroorotate:NAD+ oxidoreductase (rxn01361_c0), EC 1.3.1.14, 1.3.3.2
   NAD + S-Dihydroorotate → NADH + H+ + Orotate  (cytosol)

54. Orotidine-5'-phosphate:diphosphate phospho-alpha-D-ribosyl-transferase (rxn01362_c0), EC 2.4.2.10
   Orotate + PRPP → PPi + H+ + Orotidylic acid  (cytosol)

55. orotidine-5'-phosphate carboxy-lyase (UMP-forming) (rxn00710_c0), EC 4.1.1.23
   Orotidylic acid + H+ → CO2 + UMP  (cytosol)

56. 5,6-Dihydrouracil amidohydrolase (rxn01626_c0), EC 3.5.2.2
   H2O + Hydrouracil → H+ + 3-Ureidopropanoate  (cytosol)
   Genes: bin90.fa_assembly.RAST.CDS.1532

57. 2'-Deoxyuridine 5'-monophosphate phosphohydrolase (rxn01521_c0), EC 3.1.3.5
   H2O + dUMP → Phosphate + Deoxyuridine  (cytosol)
   Genes: (bin90.fa_assembly.RAST.CDS.2225 and bin90.fa_assembly.RAST.CDS.2225_mRNA and bin90.fa_assembly.RAST.CDS.2089 and bin90.fa_assembly.RAST.CDS.2089_mRNA) or (bin90.fa_assembly.RAST.CDS.206_mRNA and bin90.fa_assembly.RAST.CDS.206)

58. 5,6-Dihydrothymine amidohydrolase (rxn02190_c0), EC 3.5.2.2
   H2O + Dihydrothymine → H+ + 3-Ureidoisobutyrate  (cytosol)
   Genes: bin90.fa_assembly.RAST.CDS.1532

59. 5,10-methylenetetrahydrofolate,NADPH:dUMP C-methyltransferase (rxn04464_c0), EC 2.1.1.148
   5-10-Methylenetetrahydrofolate + dUMP + FADH2 → FAD + H+ + Tetrahydrofolate + dTMP  (cytosol)

60. Thymidylate 5'-phosphohydrolase (rxn01145_c0), EC 3.1.3.5, 3.1.3.35
   H2O + dTMP → Phosphate + Thymidine  (cytosol)
   Genes: (bin90.fa_assembly.RAST.CDS.2225 and bin90.fa_assembly.RAST.CDS.2225_mRNA and bin90.fa_assembly.RAST.CDS.2089 and bin90.fa_assembly.RAST.CDS.2089_mRNA) or (bin90.fa_assembly.RAST.CDS.206_mRNA and bin90.fa_assembly.RAST.CDS.206)

Genes: bin90.fa_assembly.RAST.CDS.2259, bin90.fa_assembly.RAST.CDS.2259_mRNA, bin90.fa_assembly.RAST.CDS.2198, bin90.fa_assembly.RAST.CDS.2198_mRNA, bin90.fa_assembly.RAST.CDS.438_mRNA, bin90.fa_assembly.RAST.CDS.438, bin90.fa_assembly.RAST.CDS.2203, bin90.fa_assembly.RAST.CDS.2469_mRNA, bin90.fa_assembly.RAST.CDS.2469, bin90.fa_assembly.RAST.CDS.2203_mRNA, bin90.fa_assembly.RAST.CDS.2225, bin90.fa_assembly.RAST.CDS.2225_mRNA, bin90.fa_assembly.RAST.CDS.2089, bin90.fa_assembly.RAST.CDS.2089_mRNA, bin90.fa_assembly.RAST.CDS.206_mRNA, bin90.fa_assembly.RAST.CDS.206, bin90.fa_assembly.RAST.CDS.141_mRNA, bin90.fa_assembly.RAST.CDS.141, bin90.fa_assembly.RAST.CDS.1343_mRNA, bin90.fa_assembly.RAST.CDS.1343, bin90.fa_assembly.RAST.CDS.2416_mRNA, bin90.fa_assembly.RAST.CDS.2416, bin90.fa_assembly.RAST.CDS.130_mRNA, bin90.fa_assembly.RAST.CDS.130, bin90.fa_assembly.RAST.CDS.250_mRNA, bin90.fa_assembly.RAST.CDS.250, bin90.fa_assembly.RAST.CDS.2023_mRNA, bin90.fa_assembly.RAST.CDS.2023, bin90.fa_assembly.RAST.CDS.439_mRNA, bin90.fa_assembly.RAST.CDS.439, bin90.fa_assembly.RAST.CDS.710_mRNA, bin90.fa_assembly.RAST.CDS.710, bin90.fa_assembly.RAST.CDS.531, bin90.fa_assembly.RAST.CDS.530, bin90.fa_assembly.RAST.CDS.531_mRNA, bin90.fa_assembly.RAST.CDS.530_mRNA, bin90.fa_assembly.RAST.CDS.136_mRNA, bin90.fa_assembly.RAST.CDS.136, bin90.fa_assembly.RAST.CDS.717, bin90.fa_assembly.RAST.CDS.717_mRNA, bin90.fa_assembly.RAST.CDS.449_mRNA, bin90.fa_assembly.RAST.CDS.449, bin90.fa_assembly.RAST.CDS.1532, bin90.fa_assembly.RAST.CDS.490, bin90.fa_assembly.RAST.CDS.134, bin90.fa_assembly.RAST.CDS.1527_mRNA, bin90.fa_assembly.RAST.CDS.1527